# Streptomycin biosynthesis - Helicobacter pylori HPAG1
KEGG pathway hpa00521
Organism: Helicobacter pylori HPAG1 (Prokaryotes > Bacteria > Campylobacterota > Helicobacter)
The steps and any description are KEGG's general ones. This genome's genes are matched to them by orthology.
Class: Metabolism > Biosynthesis of other secondary metabolites

[Reactions]
- D-Glucose 1-phosphate <=> D-Glucose 6-phosphate (R08639, EC 5.4.2.2). Catalysed by phosphomannomutase / phosphoglucomutase: HPAG1_1219.
- D-Glucose => D-Glucose 6-phosphate. ATP + D-Glucose <=> ADP + D-Glucose 6-phosphate (R00299, EC 2.7.1.2). Catalysed by glucokinase: HPAG1_1041.
